One subsystem of AGORA2 Escherichia coli str K 12 substr W3110, a genome-scale metabolic model of Escherichia coli str K 12 substr W3110, version 2.01: 11 reactions and 11 genes.

1. galactonate dehydratase, EC 4.2.1.6
   D-Galactonate => 2-Dehydro-3-deoxy-D-galactonate + H2O  (cytosol)
   Genes: Y75_RS18690

2. 2-dehydro-3-deoxygalactonokinase, EC 2.7.1.58
   2-Dehydro-3-deoxy-D-galactonate + ATP => 2-Dehydro-3-deoxy-D-galactonate 6-phosphate + ADP + H+  (cytosol)
   Genes: Y75_RS18680

3. 2-dehydro-3-deoxy-6-phosphogalactonate aldolase, EC 4.1.2.21
   2-Dehydro-3-deoxy-D-galactonate 6-phosphate <=> Glyceraldehyde 3-phosphate + Pyruvate  (cytosol)
   Genes: Y75_RS18685

4. Tagatose-bisphosphate aldolase, EC 4.1.2.40
   D-Tagatose 1,6-biphosphate <=> Dihydroxyacetone phosphate + Glyceraldehyde 3-phosphate  (cytosol)
   Genes: Y75_RS16315

5. Galactitol-1-phosphate dehydrogenase, EC 1.1.1.251
   Galactitol 1-phosphate + NAD+ <=> H+ + NADH + D-Tagatose 6-phosphate  (cytosol)
   Genes: Y75_RS10960

6. b-galactosidase, EC 3.2.1.23
   H2O + Lactose => D-Galactose + D-glucose  (cytosol)
   Genes: Y75_RS01770

7. Galactokinase, EC 2.7.1.6
   ATP + D-Galactose => ADP + D-galactopyranose 1-phosphate + H+  (cytosol)
   Genes: Y75_RS03955

8. Galactose-1-Phosphate Uridylyltransferase, EC 2.7.7.10, 2.7.7.64
   D-galactopyranose 1-phosphate + H+ + UTP <=> Diphosphate + UDP-D-galactose(2-)  (cytosol)
   Genes: Y75_RS03960

9. UDPglucose 4-Epimerase, EC 5.1.3.2
   UDPglucose <=> UDP-D-galactose(2-)  (cytosol)
   Genes: Y75_RS03965

10. UDPglucose-Hexose-1-Phosphate Uridylyltransferase, EC 2.7.7.12
   D-galactopyranose 1-phosphate + UDPglucose <=> D-Glucose 1-phosphate + UDP-D-galactose(2-)  (cytosol)

11. UTP-Glucose-1-Phosphate Uridylyltransferase, EC 2.7.7.9
   D-Glucose 1-phosphate + H+ + UTP <=> Diphosphate + UDPglucose  (cytosol)
   Genes: Y75_RS10720 or Y75_RS06490

Genes: Y75_RS18680, Y75_RS18685, Y75_RS18690, Y75_RS03955, Y75_RS03960, Y75_RS10720, Y75_RS06490, Y75_RS10960, Y75_RS01770, Y75_RS16315, Y75_RS03965

Subsystem: Galactose metabolism